GCF_009874195.1 (pascalaldo/bigg_models_data): Nucleotides
Organism: an organism or community that the file does not name
3 reactions and 2 genes.
The model file names no subsystems; reactions are grouped by the subsystem or pathway that their identifiers have in BiGG, VMH, KEGG or MetaCyc, so a group may be only a fragment of its pathway.

- DAMP + DATP <-> 2 DADP in the cytosol. Adenylate kinase (d form), encoded by CLOINNGCF_009874195_17465.
- ADPglucose + H2O -> AMP + D-Glucose 1-phosphate + 2 H+ in the cytosol. ADPglucose diphosphatase (EC 3.6.1.13, 3.6.1.21, 3.6.1.9), no gene assigned.
- ATP + DIDP; 2'-deoxyinosine-5'-diphosphate(3-) <-> ADP + DITP(4-) in the cytosol. Nucleoside-diphosphate kinase (ATP dIDP) (EC 2.7.4.6), encoded by CLOINNGCF_009874195_01400.

Genes: CLOINNGCF_009874195_17465, CLOINNGCF_009874195_01400